Lactobacillus spicheri strain LP38 (Tjmoutinho/Lactobacillus): Lysine biosynthesis
Organism: Levilactobacillus spicheri
3 reactions.
The model file names no subsystems; reactions are grouped by the subsystem or pathway that their identifiers have in BiGG, VMH, KEGG or MetaCyc, so a group may be only a fragment of its pathway.

- L-2-Amino-6-oxopimelate → H2O + H+ + tetrahydrodipicolinate in the cytosol. rxn03012 (EC 3.5.99.-), no gene assigned.
- ATP + meso-2,6-Diaminopimelate + UDP-N-acetylmuramoyl-L-alanyl-D-glutamate → ADP + Phosphate + H+ + UDP-N-acetylmuramoyl-L-alanyl-D-gamma-glutamyl-meso-2-6-diaminopimelate in the cytosol. UDP-N-acetylmuramoyl-L-alanyl-D-glutamate:(L)-meso-2,6-diaminoheptanedioate gamma-ligase (ADP-forming) (EC 6.3.2.13), no gene assigned.
- ATP + Ala-Ala + UDP-N-acetylmuramoyl-L-alanyl-D-gamma-glutamyl-meso-2-6-diaminopimelate → ADP + Phosphate + H+ + UDP-N-acetylmuramoyl-L-alanyl-D-glutamyl-6-carboxy-L-lysyl-D-alanyl- D-alanine in the cytosol. UDP-N-acetylmuramoyl-L-alanyl-D-glutamyl-meso-2,6-diaminoheptanedioate:D-alanyl-D-alanine ligase(ADP-forming) (EC 6.3.2.10, 6.3.2.15), no gene assigned.